One subsystem of AGORA2 Streptococcus infantis ATCC 700779, a genome-scale metabolic model of Streptococcus infantis ATCC 700779, version 2.01: 9 reactions and 7 genes.

- 5-amino-1-(5-phospho-D-ribosyl)imidazole-4-carboxylate + H+ -> 5-amino-1-(5-phospho-D-ribosyl)imidazole + CO2 in the cytosol. 5aizc decarboxylase (EC 4.1.1.21), encoded by (g.3632.peg.1823 and g.3632.peg.1799) or g.3632.peg.1799 or g.3632.peg.1823.
- H2O + IMP -> Inosine + phosphate in the cytosol. 5-Nucleotidase (IMP) (EC 3.1.3.5, 3.1.3.99), encoded by g.3632.peg.1316.
- Inosine + phosphate <-> Hypoxanthine + alpha-D-Ribose 1-phosphate in the cytosol. Purine-Nucleoside Phosphorylase (Inosine) (EC 2.4.2.1, 2.4.2.15), encoded by g.3632.peg.398 or g.3632.peg.644.
- Deoxyinosine + phosphate <-> 2-Deoxy-D-ribose 1-phosphate + Hypoxanthine in the cytosol. Purine-Nucleoside Phosphorylase (Deoxyinosine) (EC 2.4.2.1, 2.4.2.4), encoded by g.3632.peg.644 or g.3632.peg.398.
- 2-deoxyadenosine + phosphate <-> 2-Deoxy-D-ribose 1-phosphate + Adenine in the cytosol. Purine-Nucleoside Phosphorylase (Deoxyadenosine) (EC 2.4.2.1), encoded by g.3632.peg.644 or g.3632.peg.398.
- Deoxyguanosine + phosphate <-> 2-Deoxy-D-ribose 1-phosphate + Guanine in the cytosol. Purine-Nucleoside Phosphorylase (Deoxyguanosine) (EC 2.4.2.1, 2.4.2.4), encoded by g.3632.peg.398 or g.3632.peg.644.
- Guanosine + phosphate <-> Guanine + alpha-D-Ribose 1-phosphate in the cytosol. Purine-Nucleoside Phosphorylase (Guanosine) (EC 2.4.2.1, 2.4.2.15), encoded by g.3632.peg.644 or g.3632.peg.398.
- H2O + Ureidoglycine <-> Ammonium + (-)-Ureidoglycolate in the cytosol. Ureidoglycine aminohydrolase (EC 3.5.3.26), encoded by g.3632.peg.783.
- 5-Phospho-alpha-D-ribose 1-diphosphate + Xanthine -> Diphosphate + Xanthosine 5-phosphate in the cytosol. xanthine phosphoribosyltransferase (EC 2.4.2.22, 2.4.2.8), encoded by 889204.3.1628.peg.

Genes: g.3632.peg.1823, g.3632.peg.1799, g.3632.peg.1316, g.3632.peg.644, g.3632.peg.398, g.3632.peg.783, 889204.3.1628.peg

Subsystem: Purine catabolism